Cardiolipin Biosynthesis CL(i-14:0/i-13:0/i-24:0/i-14:0) (SMP0062282, PW063234)

Organism: Homo sapiens
Category: Disease

Description:
Cardiolipin (CL) is an important component of the inner mitochondrial membrane where it constitutes about 20% of the total lipid composition. It is essential for the optimal function of numerous enzymes that are involved in mitochondrial energy metabolism. (Wikipedia) Cardiolipin biosynthesis occurs mainly in the mitochondria, but there also exists an alternative synthesis route for CDP-diacylglycerol that takes place in the endoplasmic reticulum. This second route may supplement this pathway. All membrane-localized enzymes are coloured dark green in the image. First, dihydroxyacetone phosphate (or glycerone phosphate) from glycolysis is used by the cytosolic enzyme glycerol-3-phosphate dehydrogenase [NAD(+)] to synthesize sn-glycerol 3-phosphate. Second, the mitochondrial outer membrane enzyme glycerol-3-phosphate acyltransferase esterifies an acyl-group to the sn-1 position of sn-glycerol 3-phosphate to form 1-acyl-sn-glycerol 3-phosphate (lysophosphatidic acid or LPA). Third, the enzyme 1-acyl-sn-glycerol-3-phosphate acyltransferase converts LPA into phosphatidic acid (PA or 1,2-diacyl-sn-glycerol 3-phosphate) by esterifying an acyl-group to the sn-2 position of the glycerol backbone. PA is then transferred to the inner mitochondrial membrane to continue cardiolipin synthesis. Fourth, magnesium-dependent phosphatidate cytidylyltransferase catalyzes the conversion of PA into CDP-diacylglycerol. Fifth, CDP-diacylglycerol--glycerol-3-phosphate 3-phosphatidyltransferase synthesizes phosphatidylglycerophosphate (PGP). Sixth, phosphatidylglycerophosphatase and protein-tyrosine phosphatase dephosphorylates PGP to form phosphatidylglycerol (PG). Last, cardiolipin synthase catalyzes the synthesis of cardiolipin by transferring a phosphatidyl group from a second CDP-diacylglycerol to PG. It requires a divalent metal cation cofactor. Newly synthesized cardiolipins undergo remodeling, a process carried out by the enzyme tafazzin. A mutated tafazzin gene disrupts this post-synthetic remodeling and causes Barth syndrome (BTHS), an X-linked human disease (PMID: 16973164). BTHS patients seem to lack acyl specificity and consequently, many potential cardiolipin species can exist (PMID: 16226238).

Proteins:
Phosphatidate cytidylyltransferase 2 (CDS2, O95674); Cardiolipin synthase (CRLS1, Q9UJA2); CDP-diacylglycerol--glycerol-3-phosphate 3-phosphatidyltransferase, mitochondrial (PGS1, Q32NB8); Glycerol-3-phosphate acyltransferase 1, mitochondrial (GPAM, Q9HCL2); Glycerol-3-phosphate dehydrogenase [NAD(+)], cytoplasmic (GPD1, P21695); Phosphatidylglycerophosphatase and protein-tyrosine phosphatase 1 (PTPMT1, Q8WUK0); 1-acyl-sn-glycerol-3-phosphate acyltransferase epsilon (AGPAT5, Q9NUQ2)

Metabolites:
CDP-DG(i-14:0/i-13:0); CDP-DG(i-24:0/i-14:0); CL(i-14:0/i-13:0/i-24:0/i-14:0); Coenzyme A; Cytidine monophosphate; Cytidine triphosphate; Dihydroxyacetone phosphate; Glycerol 3-phosphate; Hydrogen Ion; Isotetradecanoyl-CoA; Isotridecanoyl-CoA; LPA(i-14:0/0:0); NAD; NADH; PA(i-14:0/i-13:0); PG(i-14:0/i-13:0); PGP(i-14:0/i-13:0); Phosphate; Pyrophosphate; Water

Reactions and transport:
1. NADH + Dihydroxyacetone phosphate + Hydrogen Ion => NAD + Glycerol 3-phosphate; catalysed by Glycerol-3-phosphate dehydrogenase [NAD(+)], cytoplasmic (GPD1)
2. Isotetradecanoyl-CoA + Glycerol 3-phosphate => Coenzyme A + LPA(i-14:0/0:0); catalysed by Glycerol-3-phosphate acyltransferase 1, mitochondrial (GPAM)
3. LPA(i-14:0/0:0) + Isotridecanoyl-CoA => PA(i-14:0/i-13:0) + Coenzyme A; catalysed by 1-acyl-sn-glycerol-3-phosphate acyltransferase epsilon (AGPAT5)
4. PA(i-14:0/i-13:0) + Cytidine triphosphate => CDP-DG(i-14:0/i-13:0) + Pyrophosphate; catalysed by Phosphatidate cytidylyltransferase 2 (CDS2); EC 2.7.7.41
5. CDP-DG(i-14:0/i-13:0) + Glycerol 3-phosphate => Cytidine monophosphate + PGP(i-14:0/i-13:0); catalysed by CDP-diacylglycerol--glycerol-3-phosphate 3-phosphatidyltransferase, mitochondrial (PGS1); EC 2.7.8.5
6. Water + PGP(i-14:0/i-13:0) => PG(i-14:0/i-13:0) + Phosphate; catalysed by Phosphatidylglycerophosphatase and protein-tyrosine phosphatase 1 (PTPMT1)
7. PG(i-14:0/i-13:0) + CDP-DG(i-24:0/i-14:0) => Cytidine monophosphate + CL(i-14:0/i-13:0/i-24:0/i-14:0); catalysed by Cardiolipin synthase (CRLS1)

Linked pathways:
Glycolysis via Dihydroxyacetone phosphate

References:
PMID 16678169, PMID 21173190, PMID 22409430, PMID 18238778, PMID 16460752, PMID 24549054, PMID 7772607, PMID 14702039, PMID 17974005